One subsystem of Nitrosococcus oceani ATCC 19707 (ModelSEED/ProjectNotebooks), a genome-scale metabolic model of Nitrosococcus oceani ATCC 19707: 15 reactions and 19 genes.
The model file names no subsystems; reactions are grouped by the subsystem or pathway that their identifiers have in BiGG, VMH, KEGG or MetaCyc, so a group may be only a fragment of its pathway.

1. L-1-Pyrroline-5-carboxylate:NAD+ oxidoreductase, EC 1.5.1.12
   2 H2O + NAD + 1-Pyrroline-5-carboxylate <-> NADH + L-Glutamate + H+  (cytosol)
   Genes: peg_2731

2. L-Glutamine:D-fructose-6-phosphate aminotransferase (hexose, EC 2.6.1.16
   L-Glutamine + D-fructose-6-phosphate <-> L-Glutamate + D-Glucosamine phosphate  (cytosol)
   Genes: peg_2183

3. L-Glutamate:NAD+ oxidoreductase (deaminating), EC 1.4.1.2, 1.4.1.3, 1.4.1.4
   H2O + NAD + L-Glutamate <-> NADH + NH3 + H+ + 2-Oxoglutarate  (cytosol)
   Genes: peg_2497 or peg_1896

4. L-Glutamate:NADP+ oxidoreductase (deaminating), EC 1.4.1.3, 1.4.1.4
   H2O + L-Glutamate + NADP <-> NH3 + H+ + 2-Oxoglutarate + NADPH  (cytosol)
   Genes: peg_918 or peg_2497

5. L-Aspartate:2-oxoglutarate aminotransferase, EC 2.6.1.1
   2-Oxoglutarate + L-Aspartate <-> Oxaloacetate + L-Glutamate  (cytosol)
   Genes: peg_318 or peg_1846

6. L-Glutamate:ammonia ligase (ADP-forming), EC 6.3.1.2
   NH3 + ATP + L-Glutamate -> L-Glutamine + ADP + H+ + Phosphate  (cytosol)
   Genes: peg_2516

7. L-aspartate:L-glutamine amido-ligase (AMP-forming), EC 6.3.5.4
   L-Glutamine + ATP + H2O + L-Aspartate -> L-Asparagine + L-Glutamate + PPi + AMP  (cytosol)
   Genes: peg_2241 or peg_2009 or peg_2129 or peg_214

8. L-Glutamate:NADP+ oxidoreductase (transaminating), EC 1.4.1.13
   2 L-Glutamate + NADP <-> L-Glutamine + H+ + 2-Oxoglutarate + NADPH  (cytosol)
   Genes: peg_1876

9. Succinate-semialdehyde:NAD+ oxidoreductase, EC 1.2.1.16, 1.2.1.24
   H2O + NAD + 4-Oxobutanoate <-> NADH + Succinate + 2 H+  (cytosol)
   Genes: peg_650

10. Succinate-semialdehyde:NADP+ oxidoreductase, EC 1.2.1.16, 1.2.1.79
   H2O + 4-Oxobutanoate + NADP <-> Succinate + 2 H+ + NADPH  (cytosol)
   Genes: peg_650

11. L-Citrulline:L-aspartate ligase (AMP-forming), EC 6.3.4.5
   Citrulline + ATP + L-Aspartate <-> PPi + AMP + L-Argininosuccinate  (cytosol)
   Genes: peg_2674

12. N-(L-Argininosuccinate) arginie-lyase, EC 4.3.2.1
   L-Argininosuccinate <-> L-Arginine + Fumarate  (cytosol)
   Genes: peg_365

13. L-Alanine:glyoxylate aminotransferase, EC 2.6.1.44
   L-Alanine + Glyoxalate <-> Pyruvate + Glycine  (cytosol)
   Genes: peg_2754

14. L-Alanine:NAD+ oxidoreductase (deaminating), EC 1.4.1.1
   H2O + NAD + L-Alanine <-> NADH + NH3 + Pyruvate + H+  (cytosol)
   Genes: peg_158

15. L-Aspartic acid:oxygen oxidoreductase (deaminating), EC 1.4.3.16, 1.4.3.2
   H2O + O2 + L-Aspartate -> Oxaloacetate + NH3 + H2O2  (cytosol)
   Genes: peg_1998

Subsystem: Alanine, aspartate and glutamate metabolism